One subsystem of bin49.mdl (vicru93/Community-scale-metabolic-modelling-in-AD), a genome-scale metabolic model of an organism or community that the file does not name: 6 reactions and 1 gene.
The model file names no subsystems; reactions are grouped by the subsystem or pathway that their identifiers have in BiGG, VMH, KEGG or MetaCyc, so a group may be only a fragment of its pathway.

- H2O [cytosol] + ATP [cytosol] + Cd2+ [cytosol] → ADP [cytosol] + Phosphate [cytosol] + H+ [cytosol] + Cd2+ [extracellular space]. Cadmium-translocating P-type ATPase (EC 3.6.3.3, 3.6.3.46), encoded by bin49.fa_assembly.RAST.CDS.1047. MetaNetX MNXR96495.
- H2O [cytosol] + ATP [cytosol] + Cu2+ [cytosol] → ADP [cytosol] + Phosphate [cytosol] + Cu2+ [extracellular space] + H+ [cytosol]. Copper-transporting ATPase (EC 3.6.3.4, 3.6.3.-), encoded by bin49.fa_assembly.RAST.CDS.1047. MetaNetX MNXR96950.
- H2O [cytosol] + ATP [cytosol] + Hg2+ [cytosol] → ADP [cytosol] + Phosphate [cytosol] + H+ [cytosol] + Hg2+ [extracellular space]. Mercury (Hg+2) ABC transporter (periplasm), encoded by bin49.fa_assembly.RAST.CDS.1047. MetaNetX MNXR100623.
- H2O [cytosol] + ATP [cytosol] + fe3 [extracellular space] → ADP [cytosol] + Phosphate [cytosol] + H+ [cytosol] + fe3 [cytosol]. ATP phosphohydrolase (ferric-ion-transporting) (EC 3.6.3.30), no gene assigned. Rhea 12333; MetaNetX MNXR99525.
- Enterobactin + fe3 ⇌ Fe-enterochlin in the extracellular space. enterobactin Fe(III) binding (spontaneous), no gene assigned. MetaNetX MNXR135812.
- H+ [cytosol] + 2 Cl- [extracellular space] → H+ [extracellular space] + 2 Cl- [cytosol]. Chloride/proton antiport, no gene assigned. MetaNetX MNXR96796.

Subsystem: Inorganic Ion Transport and Metabolism